Fatty acid synthesis in Helicobacter pylori Hp H 9
Subsystem of AGORA2 Helicobacter pylori Hp H 9, a genome-scale metabolic model of Helicobacter pylori Hp H 9, version 2.01. It holds 99 reactions and 6 genes.
Reactions are grouped by the subsystem they have in other AGORA2 strains.

- 2-methylpropionyl-ACP,isobutyryl-ACP + proton + Malonyl-[acyl-carrier protein] → 4-methyl-3-oxo-pentanoyl-ACP + acyl carrier protein + Carbon dioxide in the cytoplasm. 2-methylpropionyl-ACPmalonyl-[acyl-carrier-protein] C-acyltransferase (decarboxylating) (EC 2.3.1.41), encoded by AYS65_RS00930 and AYS65_RS02600.
- 4-methyl-3-oxo-pentanoyl-ACP + proton + Nicotinamide adenine dinucleotide phosphate - reduced ⇌ 4-methyl-3-hydroxy-pentanoyl-ACP + Nicotinamide adenine dinucleotide phosphate in the cytoplasm. 4-methyl-3-oxo-pentanoyl-ACPNADP+ oxidoreductase (EC 1.1.1.100), encoded by AYS65_RS02080 or AYS65_RS02610.
- 3-methylbutanoyl-ACP,isovaleryl-ACP + proton + Malonyl-[acyl-carrier protein] → 5-methyl-3-oxo-hexanoyl-ACP + acyl carrier protein + Carbon dioxide in the cytoplasm. 3-methylbutanoyl-ACPmalonyl-[acyl-carrier-protein] C-acyltransferase (decarboxylating) (EC 2.3.1.41), encoded by AYS65_RS02600 and AYS65_RS00930.
- 5-methyl-3-oxo-hexanoyl-ACP + proton + Nicotinamide adenine dinucleotide phosphate - reduced ⇌ 5-methyl-3-hydroxy-hexanoyl-ACP + Nicotinamide adenine dinucleotide phosphate in the cytoplasm. 5-methyl-3-oxo-hexanoyl-ACPNADP+ oxidoreductase (EC 1.1.1.100), encoded by AYS65_RS02610 or AYS65_RS02080.
- 5-methyl-3-hydroxy-hexanoyl-ACP → 5-methyl-trans-hex-2-enoyl-ACP + Water in the cytoplasm. 5-methyl-3-hydroxy-hexanoyl-ACP hydro-lyase (EC 4.2.1.59), no gene assigned.
- 5-methyl-trans-hex-2-enoyl-ACP + proton + Nicotinamide adenine dinucleotide - reduced → 5-methyl-hexanoyl-ACP + Nicotinamide adenine dinucleotide in the cytoplasm. 5-methyl-trans-hex-2-enoyl-ACPNAD+ oxidoreductase (A-specific) (EC 1.3.1.9), encoded by AYS65_RS00895.
- 5-methyl-hexanoyl-ACP + proton + Malonyl-[acyl-carrier protein] → 7-methyl-3-oxo-octanoyl-ACP + acyl carrier protein + Carbon dioxide in the cytoplasm. 5-methyl-hexanoyl-ACPmalonyl-[acyl-carrier-protein] C-acyltransferase (decarboxylating) (EC 2.3.1.41), encoded by AYS65_RS02600 and AYS65_RS00930.
- 7-methyl-3-oxo-octanoyl-ACP + proton + Nicotinamide adenine dinucleotide phosphate - reduced ⇌ 7-methyl-3-hydroxy-octanoyl-ACP + Nicotinamide adenine dinucleotide phosphate in the cytoplasm. 7-methyl-3-oxo-octanoyl-ACPNADP+ oxidoreductase (EC 1.1.1.100), encoded by AYS65_RS02080 or AYS65_RS02610.
- 7-methyl-3-hydroxy-octanoyl-ACP → 7-methyl-trans-oct-2-enoyl-ACP + Water in the cytoplasm. 7-methyl-3-hydroxy-octanoyl-ACP hydro-lyase (EC 4.2.1.59), no gene assigned.
- 7-methyl-trans-oct-2-enoyl-ACP + proton + Nicotinamide adenine dinucleotide - reduced → 7-methyl-octanoyl-ACP + Nicotinamide adenine dinucleotide in the cytoplasm. 7-methyl-trans-oct-2-enoyl-ACPNAD+ oxidoreductase (A-specific) (EC 1.3.1.9), encoded by AYS65_RS00895.
- 7-methyl-octanoyl-ACP + proton + Malonyl-[acyl-carrier protein] → 9-methyl-3-oxo-decanoyl-ACP + acyl carrier protein + Carbon dioxide in the cytoplasm. 7-methyl-octanoyl-ACPmalonyl-[acyl-carrier-protein] C-acyltransferase (decarboxylating) (EC 2.3.1.41), encoded by AYS65_RS02600 and AYS65_RS00930.
- 9-methyl-3-oxo-decanoyl-ACP + proton + Nicotinamide adenine dinucleotide phosphate - reduced ⇌ 9-methyl-3-hydroxy-decanoyl-ACP + Nicotinamide adenine dinucleotide phosphate in the cytoplasm. 9-methyl-3-oxo-decanoyl-ACPNADP+ oxidoreductase (EC 1.1.1.100), encoded by AYS65_RS02080 or AYS65_RS02610.
- 9-methyl-3-hydroxy-decanoyl-ACP → 9-methyl-trans-dec-2-enoyl-ACP + Water in the cytoplasm. 9-methyl-3-hydroxy-decanoyl-ACP hydro-lyase (EC 4.2.1.59), no gene assigned.
- 9-methyl-trans-dec-2-enoyl-ACP + proton + Nicotinamide adenine dinucleotide - reduced → 9-methyl-decanoyl-ACP + Nicotinamide adenine dinucleotide in the cytoplasm. 9-methyl-trans-dec-2-enoyl-ACPNAD+ oxidoreductase (A-specific) (EC 1.3.1.9), encoded by AYS65_RS00895.
- 9-methyl-decanoyl-ACP + proton + Malonyl-[acyl-carrier protein] → 11-methyl-3-oxo-dodecanoyl-ACP + acyl carrier protein + Carbon dioxide in the cytoplasm. 9-methyl-decanoyl-ACPmalonyl-[acyl-carrier-protein] C-acyltransferase (decarboxylating) (EC 2.3.1.41), encoded by AYS65_RS00930 and AYS65_RS02600.
- 11-methyl-3-oxo-dodecanoyl-ACP + proton + Nicotinamide adenine dinucleotide phosphate - reduced ⇌ 11-methyl-3-hydroxy-dodecanoyl-ACP + Nicotinamide adenine dinucleotide phosphate in the cytoplasm. 11-methyl-3-oxo-dodecanoyl-ACPNADP+ oxidoreductase (EC 1.1.1.100), encoded by AYS65_RS02610 or AYS65_RS02080.
- 11-methyl-3-hydroxy-dodecanoyl-ACP → 11-methyl-trans-dodec-2-enoyl-ACP + Water in the cytoplasm. 11-methyl-3-hydroxy-dodecanoyl-ACP hydro-lyase (EC 4.2.1.59), no gene assigned.
- 11-methyl-trans-dodec-2-enoyl-ACP + proton + Nicotinamide adenine dinucleotide - reduced → 11-methyl-dodecanoyl-ACP + Nicotinamide adenine dinucleotide in the cytoplasm. 11-methyl-trans-dodec-2-enoyl-ACPNAD+ oxidoreductase (A-specific) (EC 1.3.1.9), encoded by AYS65_RS00895.
- 11-methyl-dodecanoyl-ACP + proton + Malonyl-[acyl-carrier protein] → 13-methyl-3-oxo-tetra-decanoyl-ACP + acyl carrier protein + Carbon dioxide in the cytoplasm. 11-methyl-dodecanoyl-ACPmalonyl-[acyl-carrier-protein] C-acyltransferase (decarboxylating) (EC 2.3.1.41), encoded by AYS65_RS00930 and AYS65_RS02600.
- 13-methyl-3-oxo-tetra-decanoyl-ACP + proton + Nicotinamide adenine dinucleotide phosphate - reduced ⇌ 13-methyl-3-hydroxy-tetra-decanoyl-ACP + Nicotinamide adenine dinucleotide phosphate in the cytoplasm. 13-methyl-3-oxo-tetra-decanoyl-ACPNADP+ oxidoreductase (EC 1.1.1.100), encoded by AYS65_RS02610 or AYS65_RS02080.
- 13-methyl-3-hydroxy-tetra-decanoyl-ACP → 13-methyl-trans-tetra-dec-2-enoyl-ACP + Water in the cytoplasm. 13-methyl-3-hydroxy-tetra-decanoyl-ACP hydro-lyase (EC 4.2.1.59), no gene assigned.
- 13-methyl-trans-tetra-dec-2-enoyl-ACP + proton + Nicotinamide adenine dinucleotide - reduced → 13-methyl-tetra-decanoyl-ACP + Nicotinamide adenine dinucleotide in the cytoplasm. 13-methyl-trans-tetra-dec-2-enoyl-ACPNAD+ oxidoreductase (A-specific) (EC 1.3.1.9), encoded by AYS65_RS00895.
- 13-methyl-tetra-decanoyl-ACP + proton + Malonyl-[acyl-carrier protein] → 15-methyl-3-oxo-hexa-decanoyl-ACP + acyl carrier protein + Carbon dioxide in the cytoplasm. 13-methyl-tetra-decanoyl-ACPmalonyl-[acyl-carrier-protein] C-acyltransferase (decarboxylating) (EC 2.3.1.41), encoded by AYS65_RS00930 and AYS65_RS02600.
- 15-methyl-3-oxo-hexa-decanoyl-ACP + proton + Nicotinamide adenine dinucleotide phosphate - reduced ⇌ 15-methyl-3-hydroxy-hexa-decanoyl-ACP + Nicotinamide adenine dinucleotide phosphate in the cytoplasm. 15-methyl-3-oxo-hexa-decanoyl-ACPNADP+ oxidoreductase (EC 1.1.1.100), encoded by AYS65_RS02080 or AYS65_RS02610.
- 15-methyl-3-hydroxy-hexa-decanoyl-ACP → 15-methyl-trans-hexa-dec-2-enoyl-ACP + Water in the cytoplasm. 15-methyl-3-hydroxy-hexa-decanoyl-ACP hydro-lyase (EC 4.2.1.59), no gene assigned.
- 15-methyl-trans-hexa-dec-2-enoyl-ACP + proton + Nicotinamide adenine dinucleotide - reduced → 15-methyl-hexa-decanoyl-ACP + Nicotinamide adenine dinucleotide in the cytoplasm. 15-methyl-trans-hexa-dec-2-enoyl-ACPNAD+ oxidoreductase (A-specific) (EC 1.3.1.9), encoded by AYS65_RS00895.
- 2-methylbutanoyl-ACP,2-methylbutyryl-ACP + proton + Malonyl-[acyl-carrier protein] → 4-methyl-3-oxo-hexanoyl-ACP + acyl carrier protein + Carbon dioxide in the cytoplasm. 4-methyl-3-oxo-hexanoyl-ACPmalonyl-[acyl-carrier-protein] C-acyltransferase (decarboxylating) (EC 2.3.1.41), encoded by AYS65_RS00930 and AYS65_RS02600.
- 4-methyl-3-oxo-hexanoyl-ACP + proton + Nicotinamide adenine dinucleotide phosphate - reduced ⇌ 4-methyl-3-hydroxy-hexanoyl-ACP + Nicotinamide adenine dinucleotide phosphate in the cytoplasm. 4-methyl-3-oxo-hexanoyl-ACPNADP+ oxidoreductase (EC 1.1.1.100), encoded by AYS65_RS02610 or AYS65_RS02080.
- 4-methyl-3-hydroxy-hexanoyl-ACP → 4-methyl-trans-hex-2-enoyl-ACP + Water in the cytoplasm. 4-methyl-3-hydroxy-hexanoyl-ACP hydro-lyase (EC 4.2.1.59), no gene assigned.
- 4-methyl-trans-hex-2-enoyl-ACP + proton + Nicotinamide adenine dinucleotide - reduced → 4-methyl-hexanoyl-ACP + Nicotinamide adenine dinucleotide in the cytoplasm. 4-methyl-trans-hex-2-enoyl-ACPNAD+ oxidoreductase (A-specific) (EC 1.3.1.9), encoded by AYS65_RS00895.
- 4-methyl-hexanoyl-ACP + proton + Malonyl-[acyl-carrier protein] → 6-methyl-3-oxo-octanoyl-ACP + acyl carrier protein + Carbon dioxide in the cytoplasm. 4-methyl-hexanoyl-ACPmalonyl-[acyl-carrier-protein] C-acyltransferase (decarboxylating) (EC 2.3.1.41), encoded by AYS65_RS00930 and AYS65_RS02600.
- 6-methyl-3-oxo-octanoyl-ACP + proton + Nicotinamide adenine dinucleotide phosphate - reduced ⇌ 6-methyl-3-hydroxy-octanoyl-ACP + Nicotinamide adenine dinucleotide phosphate in the cytoplasm. 6-methyl-3-oxo-octanoyl-ACPNADP+ oxidoreductase (EC 1.1.1.100), encoded by AYS65_RS02610 or AYS65_RS02080.
- 6-methyl-3-hydroxy-octanoyl-ACP → 6-methyl-trans-oct-2-enoyl-ACP + Water in the cytoplasm. 6-methyl-3-hydroxy-octanoyl-ACP hydro-lyase (EC 4.2.1.59), no gene assigned.
- 6-methyl-trans-oct-2-enoyl-ACP + proton + Nicotinamide adenine dinucleotide - reduced → 6-methyl-octanoyl-ACP + Nicotinamide adenine dinucleotide in the cytoplasm. 6-methyl-trans-oct-2-enoyl-ACPNAD+ oxidoreductase (A-specific) (EC 1.3.1.9), encoded by AYS65_RS00895.
- 6-methyl-octanoyl-ACP + proton + Malonyl-[acyl-carrier protein] → 8-methyl-3-oxo-decanoyl-ACP + acyl carrier protein + Carbon dioxide in the cytoplasm. 6-methyl-octanoyl-ACPmalonyl-[acyl-carrier-protein] C-acyltransferase (decarboxylating) (EC 2.3.1.41), encoded by AYS65_RS00930 and AYS65_RS02600.
- 8-methyl-3-oxo-decanoyl-ACP + proton + Nicotinamide adenine dinucleotide phosphate - reduced ⇌ 8-methyl-3-hydroxy-decanoyl-ACP + Nicotinamide adenine dinucleotide phosphate in the cytoplasm. 8-methyl-3-oxo-decanoyl-ACPNADP+ oxidoreductase (EC 1.1.1.100), encoded by AYS65_RS02080 or AYS65_RS02610.
- 8-methyl-3-hydroxy-decanoyl-ACP → 8-methyl-trans-dec-2-enoyl-ACP + Water in the cytoplasm. 8-methyl-3-hydroxy-decanoyl-ACP hydro-lyase (EC 4.2.1.59), no gene assigned.
- 8-methyl-trans-dec-2-enoyl-ACP + proton + Nicotinamide adenine dinucleotide - reduced → 8-methyl-decanoyl-ACP + Nicotinamide adenine dinucleotide in the cytoplasm. 8-methyl-trans-dec-2-enoyl-ACPNAD+ oxidoreductase (A-specific) (EC 1.3.1.9), encoded by AYS65_RS00895.
- 8-methyl-decanoyl-ACP + proton + Malonyl-[acyl-carrier protein] → 10-methyl-3-oxo-dodecanoyl-ACP + acyl carrier protein + Carbon dioxide in the cytoplasm. 8-methyl-decanoyl-ACPmalonyl-[acyl-carrier-protein] C-acyltransferase (decarboxylating) (EC 2.3.1.41), encoded by AYS65_RS00930 and AYS65_RS02600.
- 10-methyl-3-oxo-dodecanoyl-ACP + proton + Nicotinamide adenine dinucleotide phosphate - reduced ⇌ 10-methyl-3-hydroxy-dodecanoyl-ACP + Nicotinamide adenine dinucleotide phosphate in the cytoplasm. 10-methyl-3-oxo-dodecanoyl-ACPNADP+ oxidoreductase (EC 1.1.1.100), encoded by AYS65_RS02610 or AYS65_RS02080.
- 10-methyl-3-hydroxy-dodecanoyl-ACP → 10-methyl-trans-dodec-2-enoyl-ACP + Water in the cytoplasm. 10-methyl-3-hydroxy-dodecanoyl-ACP hydro-lyase (EC 4.2.1.59), no gene assigned.
- 10-methyl-trans-dodec-2-enoyl-ACP + proton + Nicotinamide adenine dinucleotide - reduced → 10-methyl-dodecanoyl-ACP + Nicotinamide adenine dinucleotide in the cytoplasm. 10-methyl-trans-dodec-2-enoyl-ACPNAD+ oxidoreductase (A-specific) (EC 1.3.1.9), encoded by AYS65_RS00895.
- 10-methyl-dodecanoyl-ACP + proton + Malonyl-[acyl-carrier protein] → 12-methyl-3-oxo-tetra-decanoyl-ACP + acyl carrier protein + Carbon dioxide in the cytoplasm. 10-methyl-dodecanoyl-ACPmalonyl-[acyl-carrier-protein] C-acyltransferase (decarboxylating) (EC 2.3.1.41), encoded by AYS65_RS00930 and AYS65_RS02600.
- 12-methyl-3-oxo-tetra-decanoyl-ACP + proton + Nicotinamide adenine dinucleotide phosphate - reduced ⇌ 12-methyl-3-hydroxy-tetra-decanoyl-ACP + Nicotinamide adenine dinucleotide phosphate in the cytoplasm. 12-methyl-3-oxo-tetra-decanoyl-ACPNADP+ oxidoreductase (EC 1.1.1.100), encoded by AYS65_RS02080 or AYS65_RS02610.
- 12-methyl-3-hydroxy-tetra-decanoyl-ACP → 12-methyl-trans-tetra-dec-2-enoyl-ACP + Water in the cytoplasm. 12-methyl-3-hydroxy-tetra-decanoyl-ACP hydro-lyase (EC 4.2.1.59), no gene assigned.
- 12-methyl-trans-tetra-dec-2-enoyl-ACP + proton + Nicotinamide adenine dinucleotide - reduced → 12-methyl-tetra-decanoyl-ACP + Nicotinamide adenine dinucleotide in the cytoplasm. 12-methyl-trans-tetra-dec-2-enoyl-ACPNAD+ oxidoreductase (A-specific) (EC 1.3.1.9), encoded by AYS65_RS00895.
- 12-methyl-tetra-decanoyl-ACP + proton + Malonyl-[acyl-carrier protein] → 14-methyl-3-oxo-hexa-decanoyl-ACP + acyl carrier protein + Carbon dioxide in the cytoplasm. 12-methyl-tetra-decanoyl-ACPmalonyl-[acyl-carrier-protein] C-acyltransferase (decarboxylating) (EC 2.3.1.41), encoded by AYS65_RS02600 and AYS65_RS00930.
- 14-methyl-3-oxo-hexa-decanoyl-ACP + proton + Nicotinamide adenine dinucleotide phosphate - reduced ⇌ 14-methyl-3-hydroxy-hexa-decanoyl-ACP + Nicotinamide adenine dinucleotide phosphate in the cytoplasm. 14-methyl-3-oxo-hexa-decanoyl-ACPNADP+ oxidoreductase (EC 1.1.1.100), encoded by AYS65_RS02610 or AYS65_RS02080.
- 14-methyl-3-hydroxy-hexa-decanoyl-ACP → 14-methyl-trans-hexa-dec-2-enoyl-ACP + Water in the cytoplasm. 14-methyl-3-hydroxy-hexa-decanoyl-ACP hydro-lyase (EC 4.2.1.59), no gene assigned.
- 14-methyl-trans-hexa-dec-2-enoyl-ACP + proton + Nicotinamide adenine dinucleotide - reduced → 14-methyl-hexa-decanoyl-ACP + Nicotinamide adenine dinucleotide in the cytoplasm. 14-methyl-trans-hexa-dec-2-enoyl-ACPNAD+ oxidoreductase (A-specific) (EC 1.3.1.9), encoded by AYS65_RS00895.
- 10-methyl-trans-undec-2-enoyl-ACP + proton + Nicotinamide adenine dinucleotide - reduced → 10-methyl-undecanoyl-ACP + Nicotinamide adenine dinucleotide in the cytoplasm. 10-methyl-trans-undec-2-enoyl-ACPNAD+ oxidoreductase (A-specific) (EC 1.3.1.9), encoded by AYS65_RS00895.
- 10-methyl-undecanoyl-ACP + proton + Malonyl-[acyl-carrier protein] → 12-methyl-3-oxo-tridecanoyl-ACP + acyl carrier protein + Carbon dioxide in the cytoplasm. 10-methyl-undecanoyl-ACPmalonyl-[acyl-carrier-protein] C-acyltransferase (decarboxylating) (EC 2.3.1.41), encoded by AYS65_RS02600 and AYS65_RS00930.
- 12-methyl-3-oxo-tridecanoyl-ACP + proton + Nicotinamide adenine dinucleotide phosphate - reduced ⇌ 12-methyl-3-hydroxy-tridecanoyl-ACP + Nicotinamide adenine dinucleotide phosphate in the cytoplasm. 12-methyl-3-oxo-tridecanoyl-ACPNADP+ oxidoreductase (EC 1.1.1.100), encoded by AYS65_RS02610 or AYS65_RS02080.
- 12-methyl-trans-tridec-2-enoyl-ACP + proton + Nicotinamide adenine dinucleotide - reduced → 12-methyl-tridecanoyl-ACP + Nicotinamide adenine dinucleotide in the cytoplasm. 12-methyl-trans-tridec-2-enoyl-ACPNAD+ oxidoreductase (A-specific) (EC 1.3.1.9), encoded by AYS65_RS00895.
- 12-methyl-tridecanoyl-ACP + proton + Malonyl-[acyl-carrier protein] → 14-methyl-3-oxo-pentadecanoyl-ACP + acyl carrier protein + Carbon dioxide in the cytoplasm. 12-methyl-tridecanoyl-ACPmalonyl-[acyl-carrier-protein] C-acyltransferase (decarboxylating) (EC 2.3.1.41), encoded by AYS65_RS02600 and AYS65_RS00930.
- 14-methyl-3-oxo-pentadecanoyl-ACP + proton + Nicotinamide adenine dinucleotide phosphate - reduced ⇌ 14-methyl-3-hydroxy-pentadecanoyl-ACP + Nicotinamide adenine dinucleotide phosphate in the cytoplasm. 14-methyl-3-oxo-pentadecanoyl-ACPNADP+ oxidoreductase (EC 1.1.1.100), encoded by AYS65_RS02610 or AYS65_RS02080.
- 14-methyl-trans-pentadec-2-enoyl-ACP + proton + Nicotinamide adenine dinucleotide - reduced → 14-methyl-pentadecanoyl-ACP + Nicotinamide adenine dinucleotide in the cytoplasm. 14-methyl-trans-pentadec-2-enoyl-ACPNAD+ oxidoreductase (A-specific) (EC 1.3.1.9), encoded by AYS65_RS00895.
- 4-methyl-trans-pent-2-enoyl-ACP + proton + Nicotinamide adenine dinucleotide - reduced → 4-methyl-pentanoyl-ACP + Nicotinamide adenine dinucleotide in the cytoplasm. 4-methyl-trans-pent-2-enoyl-ACPNAD+ oxidoreductase (A-specific) (EC 1.3.1.9), encoded by AYS65_RS00895.
- 4-methyl-pentanoyl-ACP + proton + Malonyl-[acyl-carrier protein] → 6-methyl-3-oxo-heptanoyl-ACP + acyl carrier protein + Carbon dioxide in the cytoplasm. 4-methyl-pentanoyl-ACPmalonyl-[acyl-carrier-protein] C-acyltransferase (decarboxylating) (EC 2.3.1.41), encoded by AYS65_RS00930 and AYS65_RS02600.
- 6-methyl-3-oxo-heptanoyl-ACP + proton + Nicotinamide adenine dinucleotide phosphate - reduced ⇌ 6-methyl-3-hydroxy-heptanoyl-ACP + Nicotinamide adenine dinucleotide phosphate in the cytoplasm. 6-methyl-3-oxo-heptanoyl-ACPNADP+ oxidoreductase (EC 1.1.1.100), encoded by AYS65_RS02610 or AYS65_RS02080.
- 6-methyl-trans-hept-2-enoyl-ACP + proton + Nicotinamide adenine dinucleotide - reduced → 6-methyl-heptanoyl-ACP + Nicotinamide adenine dinucleotide in the cytoplasm. 6-methyl-trans-hept-2-enoyl-ACPNAD+ oxidoreductase (A-specific) (EC 1.3.1.9), encoded by AYS65_RS00895.
- 6-methyl-heptanoyl-ACP + proton + Malonyl-[acyl-carrier protein] → 8-methyl-3-oxo-nonanoyl-ACP + acyl carrier protein + Carbon dioxide in the cytoplasm. 6-methyl-heptanoyl-ACPmalonyl-[acyl-carrier-protein] C-acyltransferase (decarboxylating) (EC 2.3.1.41), encoded by AYS65_RS00930 and AYS65_RS02600.
- 8-methyl-3-oxo-nonanoyl-ACP + proton + Nicotinamide adenine dinucleotide phosphate - reduced ⇌ 8-methyl-3-hydroxy-nonanoyl-ACP + Nicotinamide adenine dinucleotide phosphate in the cytoplasm. 8-methyl-3-oxo-nonanoyl-ACPNADP+ oxidoreductase (EC 1.1.1.100), encoded by AYS65_RS02610 or AYS65_RS02080.
- 8-methyl-trans-non-2-enoyl-ACP + proton + Nicotinamide adenine dinucleotide - reduced → 8-methyl-nonanoyl-ACP + Nicotinamide adenine dinucleotide in the cytoplasm. 8-methyl-trans-non-2-enoyl-ACPNAD+ oxidoreductase (A-specific) (EC 1.3.1.9), encoded by AYS65_RS00895.
- 8-methyl-nonanoyl-ACP + proton + Malonyl-[acyl-carrier protein] → 10-methyl-3-oxo-undecanoyl-ACP + acyl carrier protein + Carbon dioxide in the cytoplasm. 8-methyl-nonanoyl-ACPmalonyl-[acyl-carrier-protein] C-acyltransferase (decarboxylating) (EC 2.3.1.41), encoded by AYS65_RS02600 and AYS65_RS00930.
- 10-methyl-3-oxo-undecanoyl-ACP + proton + Nicotinamide adenine dinucleotide phosphate - reduced ⇌ 10-methyl-3-hydroxy-undecanoyl-ACP + Nicotinamide adenine dinucleotide phosphate in the cytoplasm. 10-methyl-3-oxo-undecanoyl-ACPNADP+ oxidoreductase (EC 1.1.1.100), encoded by AYS65_RS02610 or AYS65_RS02080.
- Acetyl-ACP + proton + Malonyl-[acyl-carrier protein] → acyl carrier protein + Acetoacetyl-ACP + Carbon dioxide in the cytoplasm. beta-ketoacyl-ACP synthase (EC 2.3.1.41), encoded by AYS65_RS00930 and AYS65_RS02600.
- Acetoacetyl-ACP + proton + Nicotinamide adenine dinucleotide phosphate - reduced ⇌ (3R)-3-Hydroxyacyl-[acyl-carrier protein] + Nicotinamide adenine dinucleotide phosphate in the cytoplasm. 3-oxoacyl-[acyl-carrier-protein] reductase (n-C4:0) (EC 1.1.1.100), encoded by AYS65_RS02610 or AYS65_RS02080 or WP_001160872.1.
- (3R)-3-Hydroxyacyl-[acyl-carrier protein] → But-2-enoyl-[acyl-carrier protein] + Water in the cytoplasm. 3-hydroxyacyl-[acyl-carrier-protein] dehydratase (n-C4:0) (EC 4.2.1.59), no gene assigned.
- But-2-enoyl-[acyl-carrier protein] + proton + Nicotinamide adenine dinucleotide - reduced → Butyryl-ACP (n-C4:0ACP) + Nicotinamide adenine dinucleotide in the cytoplasm. enoyl-[acyl-carrier-protein] reductase (NADH) (n-C4:0) (EC 1.3.1.9), encoded by AYS65_RS00895.
- Butyryl-ACP (n-C4:0ACP) + proton + Malonyl-[acyl-carrier protein] → 3-Oxohexanoyl-[acyl-carrier protein] + acyl carrier protein + Carbon dioxide in the cytoplasm. 3-oxoacyl-[acyl-carrier-protein] synthase (n-C6:0) (EC 2.3.1.41), encoded by AYS65_RS02600 and AYS65_RS00930.
- 3-Oxohexanoyl-[acyl-carrier protein] + proton + Nicotinamide adenine dinucleotide phosphate - reduced ⇌ (R)-3-Hydroxyhexanoyl-[acyl-carrier protein] + Nicotinamide adenine dinucleotide phosphate in the cytoplasm. 3-oxoacyl-[acyl-carrier-protein] reductase (n-C6:0) (EC 1.1.1.100), encoded by AYS65_RS02610 or AYS65_RS02080 or WP_001160872.1.
- (R)-3-Hydroxyhexanoyl-[acyl-carrier protein] → Water + trans-Hex-2-enoyl-[acyl-carrier protein] in the cytoplasm. 3-hydroxyacyl-[acyl-carrier-protein] dehydratase (n-C6:0) (EC 4.2.1.59), no gene assigned.
- proton + Nicotinamide adenine dinucleotide - reduced + trans-Hex-2-enoyl-[acyl-carrier protein] → Hexanoyl-ACP (n-C6:0ACP) + Nicotinamide adenine dinucleotide in the cytoplasm. enoyl-[acyl-carrier-protein] reductase (NADH) (n-C6:0) (EC 1.3.1.9), encoded by AYS65_RS00895.
- proton + Hexanoyl-ACP (n-C6:0ACP) + Malonyl-[acyl-carrier protein] → 3-Oxooctanoyl-[acyl-carrier protein] + acyl carrier protein + Carbon dioxide in the cytoplasm. 3-oxoacyl-[acyl-carrier-protein] synthase (n-C8:0) (EC 2.3.1.41), encoded by AYS65_RS00930 and AYS65_RS02600.
- 3-Oxooctanoyl-[acyl-carrier protein] + proton + Nicotinamide adenine dinucleotide phosphate - reduced ⇌ (R)-3-Hydroxyoctanoyl-[acyl-carrier protein] + Nicotinamide adenine dinucleotide phosphate in the cytoplasm. 3-oxoacyl-[acyl-carrier-protein] reductase (n-C8:0) (EC 1.1.1.100), encoded by AYS65_RS02610 or AYS65_RS02080 or WP_001160872.1.
- (R)-3-Hydroxyoctanoyl-[acyl-carrier protein] → Water + trans-Oct-2-enoyl-[acyl-carrier protein] in the cytoplasm. 3-hydroxyacyl-[acyl-carrier-protein] dehydratase (n-C8:0) (EC 4.2.1.59), no gene assigned.
- proton + Nicotinamide adenine dinucleotide - reduced + trans-Oct-2-enoyl-[acyl-carrier protein] → Nicotinamide adenine dinucleotide + Octanoyl-ACP (n-C8:0ACP) in the cytoplasm. enoyl-[acyl-carrier-protein] reductase (NADH) (n-C8:0) (EC 1.3.1.9), encoded by AYS65_RS00895.
- proton + Malonyl-[acyl-carrier protein] + Octanoyl-ACP (n-C8:0ACP) → 3-Oxodecanoyl-[acyl-carrier protein] + acyl carrier protein + Carbon dioxide in the cytoplasm. 3-oxoacyl-[acyl-carrier-protein] synthase (n-C10:0) (EC 2.3.1.41), encoded by AYS65_RS00930 and AYS65_RS02600.
- 3-Oxodecanoyl-[acyl-carrier protein] + proton + Nicotinamide adenine dinucleotide phosphate - reduced ⇌ (R)-3-Hydroxydecanoyl-[acyl-carrier protein] + Nicotinamide adenine dinucleotide phosphate in the cytoplasm. 3-oxoacyl-[acyl-carrier-protein] reductase (n-C10:0) (EC 1.1.1.100), encoded by AYS65_RS02610 or AYS65_RS02080 or WP_001160872.1.
- (R)-3-Hydroxydecanoyl-[acyl-carrier protein] → Water + trans-Dec-2-enoyl-[acyl-carrier protein] in the cytoplasm. 3-hydroxyacyl-[acyl-carrier-protein] dehydratase (n-C10:0) (EC 4.2.1.59), no gene assigned.
- proton + Nicotinamide adenine dinucleotide - reduced + trans-Dec-2-enoyl-[acyl-carrier protein] → Decanoyl-ACP (n-C10:0ACP) + Nicotinamide adenine dinucleotide in the cytoplasm. enoyl-[acyl-carrier-protein] reductase (NADH) (n-C10:0) (EC 1.3.1.9), encoded by AYS65_RS00895.
- Decanoyl-ACP (n-C10:0ACP) + proton + Malonyl-[acyl-carrier protein] → 3-Oxododecanoyl-[acyl-carrier protein] + acyl carrier protein + Carbon dioxide in the cytoplasm. 3-oxoacyl-[acyl-carrier-protein] synthase (n-C12:0) (EC 2.3.1.41), encoded by AYS65_RS00930 and AYS65_RS02600.
- 3-Oxododecanoyl-[acyl-carrier protein] + proton + Nicotinamide adenine dinucleotide phosphate - reduced ⇌ (R)-3-Hydroxydodecanoyl-[acyl-carrier protein] + Nicotinamide adenine dinucleotide phosphate in the cytoplasm. 3-oxoacyl-[acyl-carrier-protein] reductase (n-C12:0) (EC 1.1.1.100), encoded by AYS65_RS02080 or AYS65_RS02610 or WP_001160872.1.
- (R)-3-Hydroxydodecanoyl-[acyl-carrier protein] → Water + trans-Dodec-2-enoyl-[acyl-carrier protein] in the cytoplasm. 3-hydroxyacyl-[acyl-carrier-protein] dehydratase (n-C12:0) (EC 4.2.1.59), no gene assigned.
- proton + Nicotinamide adenine dinucleotide - reduced + trans-Dodec-2-enoyl-[acyl-carrier protein] → Dodecanoyl-ACP (n-C12:0ACP) + Nicotinamide adenine dinucleotide in the cytoplasm. enoyl-[acyl-carrier-protein] reductase (NADH) (n-C12:0) (EC 1.3.1.9), encoded by AYS65_RS00895.
- Dodecanoyl-ACP (n-C12:0ACP) + proton + Malonyl-[acyl-carrier protein] → 3-Oxotetradecanoyl-[acyl-carrier protein] + acyl carrier protein + Carbon dioxide in the cytoplasm. 3-oxoacyl-[acyl-carrier-protein] synthase (n-C14:0) (EC 2.3.1.41), encoded by AYS65_RS02600 and AYS65_RS00930.
- 3-Oxotetradecanoyl-[acyl-carrier protein] + proton + Nicotinamide adenine dinucleotide phosphate - reduced ⇌ (R)-3-Hydroxytetradecanoyl-[acyl-carrier protein] + Nicotinamide adenine dinucleotide phosphate in the cytoplasm. 3-oxoacyl-[acyl-carrier-protein] reductase (n-C14:0) (EC 1.1.1.100), encoded by AYS65_RS02610 or AYS65_RS02080 or WP_001160872.1.
- (R)-3-Hydroxytetradecanoyl-[acyl-carrier protein] → Water + trans-Tetradec-2-enoyl-[acyl-carrier protein] in the cytoplasm. 3-hydroxyacyl-[acyl-carrier-protein] dehydratase (n-C14:0) (EC 4.2.1.59), no gene assigned.
- proton + Nicotinamide adenine dinucleotide - reduced + trans-Tetradec-2-enoyl-[acyl-carrier protein] → Myristoyl-ACP (n-C14:0ACP) + Nicotinamide adenine dinucleotide in the cytoplasm. enoyl-[acyl-carrier-protein] reductase (NADH) (n-C14:0) (EC 1.3.1.9), encoded by AYS65_RS00895.
- proton + Malonyl-[acyl-carrier protein] + Myristoyl-ACP (n-C14:0ACP) → 3-Oxohexadecanoyl-[acyl-carrier protein] + acyl carrier protein + Carbon dioxide in the cytoplasm. 3-oxoacyl-[acyl-carrier-protein] synthase (n-C16:0) (EC 2.3.1.41), encoded by AYS65_RS02600 and AYS65_RS00930.
- 3-Oxohexadecanoyl-[acyl-carrier protein] + proton + Nicotinamide adenine dinucleotide phosphate - reduced ⇌ R-3-hydroxypalmitoyl-[acyl-carrier protein] + Nicotinamide adenine dinucleotide phosphate in the cytoplasm. 3-oxoacyl-[acyl-carrier-protein] reductase (n-C16:0) (EC 1.1.1.100), encoded by AYS65_RS02610 or AYS65_RS02080 or WP_001160872.1.
- R-3-hydroxypalmitoyl-[acyl-carrier protein] → Water + trans-Hexadec-2-enoyl-[acyl-carrier protein] in the cytoplasm. 3-hydroxyacyl-[acyl-carrier-protein] dehydratase (n-C16:0) (EC 4.2.1.59), no gene assigned.
- proton + Nicotinamide adenine dinucleotide - reduced + trans-Hexadec-2-enoyl-[acyl-carrier protein] → Nicotinamide adenine dinucleotide + Palmitoyl-ACP (n-C16:0ACP) in the cytoplasm. enoyl-[acyl-carrier-protein] reductase (NADH) (n-C16:0) (EC 1.3.1.9), encoded by AYS65_RS00895.
- proton + Malonyl-[acyl-carrier protein] + Palmitoyl-ACP (n-C16:0ACP) → 3-Oxooctadecanoyl-[acyl-carrier protein] + acyl carrier protein + Carbon dioxide in the cytoplasm. 3-oxoacyl-[acyl-carrier-protein] synthase (n-C18:0) (EC 2.3.1.41), encoded by AYS65_RS02600 and AYS65_RS00930.
- 3-Oxooctadecanoyl-[acyl-carrier protein] + proton + Nicotinamide adenine dinucleotide phosphate - reduced ⇌ (R)-3-Hydroxyoctadecanoyl-[acyl-carrier protein] + Nicotinamide adenine dinucleotide phosphate in the cytoplasm. 3-oxoacyl-[acyl-carrier-protein] reductase (n-C18:0) (EC 1.1.1.100), encoded by AYS65_RS02080 or AYS65_RS02610.
- (R)-3-Hydroxyoctadecanoyl-[acyl-carrier protein] → Water + trans-octadec-2-enoyl-[acyl-carrier protein] in the cytoplasm. 3-hydroxyacyl-[acyl-carrier-protein] dehydratase (n-C18:0) (EC 4.2.1.59), no gene assigned.
- proton + Nicotinamide adenine dinucleotide - reduced + trans-octadec-2-enoyl-[acyl-carrier protein] → Nicotinamide adenine dinucleotide + Octadecanoyl-ACP (n-C18:0ACP) in the cytoplasm. enoyl-[acyl-carrier-protein] reductase (NADH) (n-C18:0) (EC 1.3.1.9), encoded by AYS65_RS00895.
- 3-Oxostearoyl-ACP + proton + Nicotinamide adenine dinucleotide phosphate - reduced → 3-Hydroxystearoyl-ACP + Nicotinamide adenine dinucleotide phosphate in the cytoplasm. Fatty Acid Synthase Polyunsaturated Fatty Acid Biosynthesis (EC 2.3.1.85), encoded by WP_001160872.1.